Cardiolipin Biosynthesis CL(18:4(6Z,9Z,12Z,15Z)/18:0/20:4(5Z,8Z,11Z,14Z)/22:6(4Z,7Z,10Z,13Z,16Z,19Z)) (SMP0219573)

Organism: Homo sapiens
Category: Metabolite Pathway / Metabolic

Reactions among these elements:
1. Dihydroxyacetone phosphate + NADH => Glycerol 3-phosphate + NAD; catalysed by Glycerol-3-phosphate dehydrogenase [NAD(+)], cytoplasmic (GPD1)
2. Stearidonoyl-CoA + Glycerol 3-phosphate => Coenzyme A + LysoPA(18:4(6Z,9Z,12Z,15Z)/0:0); catalysed by Glycerol-3-phosphate acyltransferase (GPAM)

Proteins:
Glycerol-3-phosphate dehydrogenase [NAD(+)], cytoplasmic (GPD1, P21695); 1-Acyl-sn-glycerol-3-phosphate acyltransferase epsilon (AGPAT5, Q9NUQ2); Phosphatidate cytidylyltransferase 2 (CDS2, O95674); CDP-diacylglycerol--glycerol-3-phosphate 3-phosphatidyltransferase, mitochondrial (PGS1, Q32NB8); Phosphatidylglycerophosphatase and protein-tyrosine phosphatase 1 (PTPMT1, Q8WUK0); Cardiolipin synthase (CRLS1, Q9UJA2); Glycerol-3-phosphate acyltransferase

Genes in the diagram:
GPAM

Metabolites:
CDP-DG(20:4(5Z,8Z,11Z,14Z)/22:6(4Z,7Z,10Z,13Z,16Z,19Z)); Coenzyme A; Cytidine monophosphate; Cytidine triphosphate; Dihydroxyacetone phosphate; Glycerol 3-phosphate; Hydrogen Ion; LysoPA(18:4(6Z,9Z,12Z,15Z)/0:0); NAD; NADH; PA(18:4(6Z,9Z,12Z,15Z)/18:0); PG(16:0/16:0); Phosphate; Pyrophosphate; Stearidonoyl-CoA; Stearoyl-CoA; Water

Description:
Cardiolipin (CL) is an important component of the inner mitochondrial membrane where it constitutes about 20% of the total lipid composition. It is essential for the optimal function of numerous enzymes that are involved in mitochondrial energy metabolism (Wikipedia). Cardiolipin biosynthesis occurs mainly in the mitochondria, but there also exists an alternative synthesis route for CDP-diacylglycerol that takes place in the endoplasmic reticulum. This second route may supplement this pathway. All membrane-localized enzymes are coloured dark green in the image. First, dihydroxyacetone phosphate (or glycerone phosphate) from glycolysis is used by the cytosolic enzyme glycerol-3-phosphate dehydrogenase [NAD(+)] to synthesize sn-glycerol 3-phosphate. Second, the mitochondrial outer membrane enzyme glycerol-3-phosphate acyltransferase esterifies an acyl-group to the sn-1 position of sn-glycerol 3-phosphate to form 1-acyl-sn-glycerol 3-phosphate (lysophosphatidic acid or LPA). Third, the enzyme 1-acyl-sn-glycerol-3-phosphate acyltransferase converts LPA into phosphatidic acid (PA or 1,2-diacyl-sn-glycerol 3-phosphate) by esterifying an acyl-group to the sn-2 position of the glycerol backbone. PA is then transferred to the inner mitochondrial membrane to continue cardiolipin synthesis. Fourth, magnesium-dependent phosphatidate cytidylyltransferase catalyzes the conversion of PA into CDP-diacylglycerol. Fifth, CDP-diacylglycerol--glycerol-3-phosphate 3-phosphatidyltransferase synthesizes phosphatidylglycerophosphate (PGP). Sixth, phosphatidylglycerophosphatase and protein-tyrosine phosphatase dephosphorylates PGP to form phosphatidylglycerol (PG). Last, cardiolipin synthase catalyzes the synthesis of cardiolipin by transferring a phosphatidyl group from a second CDP-diacylglycerol to PG. It requires a divalent metal cation cofactor.

References:
PMID 16678169, PMID 21173190, PMID 22409430, PMID 18238778, PMID 16460752, PMID 24549054, PMID 7772607, PMID 14702039, PMID 17974005